# Amino sugar and nucleotide sugar metabolism - Candidatus Endomicrobiellum trichonymphae Rs-D17
KEGG pathway eti00520
Organism: Candidatus Endomicrobiellum trichonymphae Rs-D17 (Prokaryotes > Bacteria > Elusimicrobiota > Endomicrobiellum)
Derived from the reference map by orthology, which does not show that the pathway is active here.
Only part of this genome's gene assignments is listed here.
Class: Metabolism > Glycan biosynthesis and metabolism

[UDP-MurNAc biosynthesis, Fru-6P => UDP-MurNAc (module M00995, complete in this genome)]
(1) D-Fructose 6-phosphate => D-Glucosamine 6-phosphate. L-Glutamine + D-Fructose 6-phosphate <=> L-Glutamate + D-Glucosamine 6-phosphate (R00768, EC 2.6.1.16). Catalysed by glutamine---fructose-6-phosphate transaminase (isomerizing): glmS (RSTT_190).
(2) D-Glucosamine 6-phosphate <=> alpha-D-Glucosamine 1-phosphate. alpha-D-Glucosamine 1-phosphate <=> D-Glucosamine 6-phosphate (R02060, EC 5.4.2.10). Catalysed by phosphoglucosamine mutase: glmM (RSTT_188).
(3) alpha-D-Glucosamine 1-phosphate => N-Acetyl-alpha-D-glucosamine 1-phosphate. Acetyl-CoA + alpha-D-Glucosamine 1-phosphate <=> CoA + N-Acetyl-alpha-D-glucosamine 1-phosphate (R05332, EC 2.3.1.157). Catalysed by bifunctional UDP-N-acetylglucosamine pyrophosphorylase / glucosamine-1-phosphate N-acetyltransferase: glmU (RSTT_672).
(4) N-Acetyl-alpha-D-glucosamine 1-phosphate => UDP-N-acetyl-alpha-D-glucosamine. UTP + N-Acetyl-alpha-D-glucosamine 1-phosphate <=> Diphosphate + UDP-N-acetyl-alpha-D-glucosamine (R00416, EC 2.7.7.23). Catalysed by bifunctional UDP-N-acetylglucosamine pyrophosphorylase / glucosamine-1-phosphate N-acetyltransferase: glmU.
(5) UDP-N-acetyl-alpha-D-glucosamine => UDP-N-acetyl-3-(1-carboxyvinyl)-D-glucosamine. Phosphoenolpyruvate + UDP-N-acetyl-alpha-D-glucosamine <=> UDP-N-acetyl-3-(1-carboxyvinyl)-D-glucosamine + Orthophosphate (R00660, EC 2.5.1.7). Catalysed by UDP-N-acetylglucosamine 1-carboxyvinyltransferase: murA (RSTT_457).
(6) UDP-N-acetyl-3-(1-carboxyvinyl)-D-glucosamine => UDP-N-acetylmuramate. UDP-N-acetylmuramate + NAD+ <=> UDP-N-acetyl-3-(1-carboxyvinyl)-D-glucosamine + NADH + H+ (R03191, EC 1.3.1.98). Catalysed by UDP-N-acetylmuramate dehydrogenase: murB (RSTT_598). Alternatively: UDP-N-acetylmuramate + NADP+ <=> UDP-N-acetyl-3-(1-carboxyvinyl)-D-glucosamine + NADPH + H+ (R03192, EC 1.3.1.98). Catalysed by UDP-N-acetylmuramate dehydrogenase: murB.

[Further reactions]
alpha-D-Glucose 6-phosphate <=> beta-D-Fructose 6-phosphate (R02740, EC 5.3.1.9). Catalysed by glucose-6-phosphate isomerase: pgi (RSTT_441).
alpha-D-Glucose 6-phosphate <=> D-Fructose 6-phosphate (R13199, EC 5.3.1.9). Catalysed by glucose-6-phosphate isomerase: pgi.
D-Mannose => D-Mannose 6-phosphate. Protein N(pi)-phospho-L-histidine + D-Mannose <=> Protein histidine + D-Mannose 6-phosphate (R02630, EC 2.7.1.191). Catalysed by mannose PTS system EIIA component: manX (RSTT_424), manX (RSTT_425); mannose PTS system EIIC component: manY (RSTT_423).

[Modules complete in this genome]
UDP-GlcNAc biosynthesis, prokaryotes, Fru-6P => UDP-GlcNAc (M00909)
UDP-MurNAc biosynthesis, Fru-6P => UDP-MurNAc (M00995)
